# Cardiolipin Biosynthesis CL(15:0/15:0/18:1(11Z)/24:0) (SMP0010608, PW011466)

Organism: Saccharomyces cerevisiae
Category: Metabolite Pathway / Metabolic

## Summary
The biosynthesis of cardiolipin (CL) begins in the endoplasmic reticulum. Glycerone phosphate interacts with an NADPH resulting in the release of NADP and glycerol 3-phosphate. Glycerol 3-phosphate reacts with glycerol-3-phosphate O-acyltransferase resulting in the release of 1-acyl-sn-glycerol 3-phosphate (lysophosphatidic acid or LysoPA). The resulting compound reacts with an acyl-CoA via lysophosphatidate acyltransferase, resulting in the release of a phosphatidic acid (PA or 1,2-diacyl-sn-glycerol 3-phosphate). Phosphatidic acid is transported to the mitochondrial outer membrane. Once in, it gets transported into the mitochondrial inner membrane. The phosphatidic acid reacts with cytidine triphosphate through a phosphatidate cytidyltransferase resulting in the release of a CDP-diacylglycerol (CDP-DG). The resulting compound reacts with a glycerol 3-phosphate through a CDP-diacylglycerol-glycerol-3-phosphate 3-phosphatidyltransferase resulting in the release of cytidine monophosphate and phosphatidylglycerophosphate (PGP). PGP reacts with phosphatidylglycerophosphatase GEP4 resulting in the release of phosphatidylglycerol (PG). PG reacts with a CDP-DG through a cardiolipin synthase resulting in the release of CL and cytidine monophosphate. Cardiolipin remodelling begins with the removal of an acyl chain to form 1-monolysocardiolipin (1-MLCL) via the lipase Cld1p. This is followed by the enzyme Taz1p transferring an acyl chain from a phospholipid (e.g. phosphatidylcholine) to reform cardiolipin.

## Reactions and transport
1. Hydrogen Ion + Glycerone phosphate + NADPH => NADP + Glycerol 3-phosphate
2. (2E)-Hexadecenoyl-CoA + Glycerol 3-phosphate => Coenzyme A + 1-palmitoylglycerol 3-phosphate; catalyst: Glycerol-3-phosphate O-acyltransferase (GPT2, SCT1)
3. Palmityl-CoA + 1-palmitoylglycerol 3-phosphate => Coenzyme A + PA(15:0/15:0); catalyst: oleoyl-CoA: lysophosphatidate acyltransferase (LOA1, ALE1, TGL4, SLC1, TGL5)
4. Transport: PA(15:0/15:0) [Mitochondrial Outer Membrane] => PA(15:0/15:0) [Inner Membrane]; transporter: Ups1/Mdm35p heterodimer (UPS1, MDM35)
5. Transport: PA(15:0/15:0) [Endoplasmic Reticulum] => PA(15:0/15:0) [Mitochondrial Outer Membrane]; transporter: ERMES COMPLEX (MMM1, MDM12, MDM10, MDM34)
6. Cytidine triphosphate + Hydrogen Ion + PA(15:0/15:0) => CDP-DG(15:0/15:0) + Pyrophosphate; catalyst: Phosphatidate cytidylyltransferase (CDS1, TAM41); EC 2.7.7.41
7. CDP-DG(15:0/15:0) + Glycerol 3-phosphate => Cytidine monophosphate + PGP(15:0/15:0) + Hydrogen Ion; catalyst: CDP-diacylglycerol--glycerol-3-phosphate 3-phosphatidyltransferase (PGS1); EC 2.7.8.5
8. Water + PGP(15:0/15:0) => PG(15:0/15:0) + Phosphate; catalyst: Phosphatidylglycerophosphatase GEP4, mitochondrial (GEP4); EC 3.1.3.27
9. CDP-DG(18:1(11Z)/24:0) + PG(15:0/15:0) => Cytidine monophosphate + Hydrogen Ion + CL(15:0/15:0/18:1(11Z)/24:0); catalyst: Cardiolipin synthase (CMP-forming) (CRD1); EC 2.7.8.41
10. CL(15:0/15:0/18:1(11Z)/24:0) => CL(15:0/15:0/18:1(11Z)/24:0) (the change is not specified)
11. CL(15:0/15:0/18:1(11Z)/24:0) => 1-MLCL(0:0/16:0/16:0/16:0); catalyst: lipase Cldp1 (CENPK1137D_3078)
12. 1-MLCL(0:0/16:0/16:0/16:0) => 2-MLCL(16:0/16:0/16:0/0:0)
13. 2-MLCL(16:0/16:0/16:0/0:0) => 2-MLCL(16:0/16:0/16:0/0:0) (the change is not specified)
14. 2-MLCL(16:0/16:0/16:0/0:0) => CL(15:0/15:0/18:1(11Z)/24:0); catalyst: transacylase Taz1p (CENPK1137D_1833)

## Proteins
Glycerol-3-phosphate O-acyltransferase 2 (GPT2, P36148); Glycerol-3-phosphate O-acyltransferase 1 (SCT1, P32784); acyl-CoA:lyso-phospholipid acyltransferase (ALE1, Q08548); Probable 1-acyl-sn-glycerol-3-phosphate acyltransferase (SLC1, P33333); Lipase 4 (TGL4, P36165); Lysophosphatidic acid:oleoyl-CoA acyltransferase 1 (LOA1, Q06508); Lipase 5 (TGL5, Q12043); CDP-diacylglycerol--glycerol-3-phosphate 3-phosphatidyltransferase (PGS1, P25578); Phosphatidate cytidylyltransferase, mitochondrial (TAM41, P53230); Phosphatidylglycerophosphatase GEP4, mitochondrial (GEP4, P38812); Protein UPS1, mitochondrial (UPS1, Q05776); Mitochondrial distribution and morphology protein 34 (MDM34, P53083); Phosphatidate cytidylyltransferase (CDS1, P38221); Mitochondrial distribution and morphology protein 35 (MDM35, O60200); Maintenance of mitochondrial morphology protein 1 (MMM1, P41800); Mitochondrial distribution and morphology protein 10 (MDM10, P18409); Mitochondrial distribution and morphology protein 12 (MDM12, Q92328); Cardiolipin synthase (CMP-forming) (CRD1, Q07560); lipase Cldp1 (CENPK1137D_3078, N1P9W4); transacylase Taz1p (CENPK1137D_1833, N1NWI7)

## Metabolites
(2E)-Hexadecenoyl-CoA; 1-MLCL(0:0/16:0/16:0/16:0); 1-palmitoylglycerol 3-phosphate; 2-MLCL(16:0/16:0/16:0/0:0); CDP-DG(15:0/15:0); CDP-DG(18:1(11Z)/24:0); CL(15:0/15:0/18:1(11Z)/24:0); Coenzyme A; Cytidine monophosphate; Cytidine triphosphate; Glycerol 3-phosphate; Glycerone phosphate; Hydrogen Ion; NADP; NADPH; PA(15:0/15:0); PG(15:0/15:0); PGP(15:0/15:0); Palmityl-CoA; Phosphate; Pyrophosphate; Water

## References
PMID 8196651, PMID 7961476, PMID 15210723, PMID 7476212, PMID 8789261, PMID 9169874, PMID 11544256, PMID 8196765, PMID 24374639, PMID 7608137, PMID 1332308, PMID 8972579, PMID 8203164